Pathway: Mismatch repair - Mycobacterium tuberculosis RGTB423
KEGG pathway mti03430
Organism: Mycobacterium tuberculosis RGTB423 (Prokaryotes > Bacteria > Actinomycetota > Mycobacterium)
The steps and any description are KEGG's general ones. This genome's genes are matched to them by orthology.
Only part of this genome's gene assignments is listed here.
Class: Genetic Information Processing > Replication and repair

## Genes
ligA (MRGA423_18740): NAD-dependent DNA ligase LigA [K01972; EC 6.5.1.2]
dnaE (MRGA423_09685): DNA polymerase III subunit alpha [K02337; EC 2.7.7.7]
MRGA423_15040: hypothetical protein [K02340; EC 2.7.7.7]
MRGA423_23395: DNA polymerase III subunit epsilon [K02342; EC 2.7.7.7]
MRGA423_23455: DNA polymerase III subunits gamma and tau [K02343; EC 2.7.7.7]
xseA (MRGA423_06925): exodeoxyribonuclease VII large subunit [K03601; EC 3.1.11.6]
MRGA423_06920: exodeoxyribonuclease VII small subunit [K03602; EC 3.1.11.6]
MRGA423_05950: ATP-dependent DNA helicase PcrA [K03657; EC 5.6.2.4]
MRGA423_20005: ATP-dependent DNA helicase II uvrD2 [K03657; EC 5.6.2.4]
